Pentose phosphate pathway - Rhizobium sp. AB2/73
KEGG pathway rhib00030
Organism: Rhizobium sp. AB2/73 (Prokaryotes > Bacteria > Alphaproteobacteria > Rhizobium)
The steps and any description are KEGG's general ones. This genome's genes are matched to them by orthology.
Class: Metabolism > Carbohydrate metabolism

The pentose phosphate pathway is a process of glucose turnover that produces NADPH as reducing equivalents and pentoses as essential parts of nucleotides. There are two different phases in the pathway. One is irreversible oxidative phase in which glucose-6P is converted to ribulose-5P by oxidative decarboxylation, and NADPH is generated. The other is reversible non-oxidative phase in which phosphorylated sugars are interconverted to generate xylulose-5P, ribulose-5P, and ribose-5P. Phosphoribosyl pyrophosphate (PRPP) formed from ribose-5P is an activated compound used in the biosynthesis of histidine and purine/pyrimidine nucleotides. This pathway map also shows the Entner-Doudoroff pathway where 6-P-gluconate is dehydrated and then cleaved into pyruvate and glyceraldehyde-3P.

Pentose phosphate pathway (Pentose phosphate cycle) (module M00004, complete in this genome)
Step 1: beta-D-Glucose 6-phosphate => D-Glucono-1,5-lactone 6-phosphate. beta-D-Glucose 6-phosphate + NADP+ <=> D-Glucono-1,5-lactone 6-phosphate + NADPH + H+ (R02736, EC 1.1.1.363, 1.1.1.49). Catalysed by glucose-6-phosphate 1-dehydrogenase: zwf (I8E17_01540), I8E17_03215. Alternatively: beta-D-Glucose 6-phosphate + NAD+ <=> D-Glucono-1,5-lactone 6-phosphate + NADH + H+ (R10907, EC 1.1.1.363). Catalysed by glucose-6-phosphate 1-dehydrogenase: zwf, I8E17_03215.
Step 2: D-Glucono-1,5-lactone 6-phosphate => 6-Phospho-D-gluconate. D-Glucono-1,5-lactone 6-phosphate + H2O <=> 6-Phospho-D-gluconate (R02035, EC 3.1.1.31). Catalysed by 6-phosphogluconolactonase: pgl (I8E17_01535); 6-phosphogluconolactonase: I8E17_23375.
Step 3: 6-Phospho-D-gluconate => D-Ribulose 5-phosphate. 6-Phospho-D-gluconate + NADP+ <=> D-Ribulose 5-phosphate + CO2 + NADPH + H+ (R01528, EC 1.1.1.44). Catalysed by 6-phosphogluconate dehydrogenase: gnd (I8E17_07715), gndA (I8E17_08555). Alternatively: 6-Phospho-D-gluconate + NAD+ <=> D-Ribulose 5-phosphate + CO2 + NADH + H+ (R10221, EC 1.1.1.343). Catalysed by 6-phosphogluconate dehydrogenase: gnd, gndA.
Step 4: D-Ribulose 5-phosphate <=> D-Xylulose 5-phosphate (R01529, EC 5.1.3.1). Catalysed by ribulose-phosphate 3-epimerase: I8E17_08215, I8E17_24140.
Step 5: From the product of step 3: D-Ribulose 5-phosphate <=> D-Ribose 5-phosphate. D-Ribose 5-phosphate <=> D-Ribulose 5-phosphate (R01056, EC 5.3.1.6). Catalysed by ribose 5-phosphate isomerase A: rpiA (I8E17_08650).
Step 6: D-Ribose 5-phosphate + D-Xylulose 5-phosphate <=> Sedoheptulose 7-phosphate + D-Glyceraldehyde 3-phosphate. Sedoheptulose 7-phosphate + D-Glyceraldehyde 3-phosphate <=> D-Ribose 5-phosphate + D-Xylulose 5-phosphate (R01641, EC 2.2.1.1). Catalysed by transketolase: tkt (I8E17_12710), I8E17_28080, I8E17_28085.
Step 7: Sedoheptulose 7-phosphate + D-Glyceraldehyde 3-phosphate <=> D-Erythrose 4-phosphate + D-Fructose 6-phosphate (R08575, EC 2.2.1.2). Catalysed by transaldolase: tal (I8E17_13665).
Step 8: D-Erythrose 4-phosphate + D-Xylulose 5-phosphate <=> D-Fructose 6-phosphate + D-Glyceraldehyde 3-phosphate. D-Fructose 6-phosphate + D-Glyceraldehyde 3-phosphate <=> D-Erythrose 4-phosphate + D-Xylulose 5-phosphate (R01067, EC 2.2.1.1). Catalysed by transketolase: tkt, I8E17_28080, I8E17_28085.
Step 9: D-Fructose 6-phosphate <=> alpha-D-Glucose 6-phosphate. alpha-D-Glucose 6-phosphate <=> D-Fructose 6-phosphate (R13199, EC 5.3.1.9). Catalysed by glucose-6-phosphate isomerase: pgi (I8E17_00540).
Step 10: alpha-D-Glucose 6-phosphate <=> beta-D-Glucose 6-phosphate (R02739, EC 5.3.1.9). Catalysed by glucose-6-phosphate isomerase: pgi.

Entner-Doudoroff pathway, glucose-6P => glyceraldehyde-3P + pyruvate (module M00008, complete in this genome)
Step 1: beta-D-Glucose 6-phosphate => D-Glucono-1,5-lactone 6-phosphate. Reaction R02736 (zwf, I8E17_03215), as in step 1 of module M00004.
Step 2: D-Glucono-1,5-lactone 6-phosphate => 6-Phospho-D-gluconate. Reaction R02035 (pgl, I8E17_23375), as in step 2 of module M00004.
Step 3: 6-Phospho-D-gluconate => 2-Dehydro-3-deoxy-6-phospho-D-gluconate. 6-Phospho-D-gluconate <=> 2-Dehydro-3-deoxy-6-phospho-D-gluconate + H2O (R02036, EC 4.2.1.12). Catalysed by phosphogluconate dehydratase: edd (I8E17_01530).
Step 4: 2-Dehydro-3-deoxy-6-phospho-D-gluconate <=> D-Glyceraldehyde 3-phosphate + Pyruvate (R05605, EC 4.1.2.14). Catalysed by 2-dehydro-3-deoxyphosphogluconate aldolase / (4S)-4-hydroxy-2-oxoglutarate aldolase: I8E17_13400.

Further reactions
- D-Fructose 1,6-bisphosphate <=> D-Glyceraldehyde 3-phosphate. D-Fructose 1,6-bisphosphate <=> Glycerone phosphate + D-Glyceraldehyde 3-phosphate (R01068, EC 4.1.2.13). Catalysed by fructose-bisphosphate aldolase, class I: I8E17_12730; fructose-bisphosphate aldolase, class II: I8E17_23665.
- D-Ribose 5-phosphate <=> 5-Phospho-alpha-D-ribose 1-diphosphate. ATP + D-Ribose 5-phosphate <=> AMP + 5-Phospho-alpha-D-ribose 1-diphosphate (R01049, EC 2.7.6.1). Catalysed by ribose-phosphate pyrophosphokinase: I8E17_10595.
- 2-Dehydro-3-deoxy-D-gluconate => 2-Dehydro-3-deoxy-6-phospho-D-gluconate. ATP + 2-Dehydro-3-deoxy-D-gluconate <=> ADP + 2-Dehydro-3-deoxy-6-phospho-D-gluconate (R01541, EC 2.7.1.45). Catalysed by 2-dehydro-3-deoxygluconokinase: I8E17_11010.
- D-Xylulose 5-phosphate => D-Glyceraldehyde 3-phosphate. D-Xylulose 5-phosphate + Orthophosphate <=> Acetyl phosphate + D-Glyceraldehyde 3-phosphate + H2O (R01621, EC 4.1.2.9). Catalysed by xylulose-5-phosphate/fructose-6-phosphate phosphoketolase: I8E17_28685.
- D-Fructose 6-phosphate <=> D-Fructose 1,6-bisphosphate. Diphosphate + D-Fructose 6-phosphate <=> Orthophosphate + D-Fructose 1,6-bisphosphate (R00764, EC 2.7.1.90). Catalysed by diphosphate-dependent phosphofructokinase: I8E17_09930.
- D-Fructose 1,6-bisphosphate => D-Fructose 6-phosphate. D-Fructose 1,6-bisphosphate + H2O <=> D-Fructose 6-phosphate + Orthophosphate (R00762, EC 3.1.3.11). Catalysed by fructose-1,6-bisphosphatase I: I8E17_27765.
- alpha-D-Glucose 6-phosphate <=> beta-D-Fructose 6-phosphate (R02740, EC 5.3.1.9). Catalysed by glucose-6-phosphate isomerase: pgi.
- D-Gluconic acid => 6-Phospho-D-gluconate. ATP + D-Gluconic acid <=> ADP + 6-Phospho-D-gluconate (R01737, EC 2.7.1.12). Catalysed by gluconokinase: I8E17_01705, I8E17_23465.
- D-Gluconic acid => 2-Keto-D-gluconic acid. D-Gluconic acid + FAD <=> 2-Keto-D-gluconic acid + FADH2 (R01741, EC 1.1.99.3). Catalysed by gluconate 2-dehydrogenase alpha chain: I8E17_34010; gluconate 2-dehydrogenase (acceptor) , cytochrome c subunit: I8E17_19935.
- D-Glycerate => 2-Phospho-D-glycerate. D-Glycerate + ATP <=> 2-Phospho-D-glycerate + ADP (R08572, EC 2.7.1.165). Catalysed by glycerate 2-kinase: I8E17_12310, I8E17_26350.
- D-Glucono-1,5-lactone => D-Gluconic acid. D-Glucono-1,5-lactone + H2O <=> D-Gluconic acid (R01519, EC 3.1.1.17). Catalysed by gluconolactonase: I8E17_01160, I8E17_23490, I8E17_23790.
- D-Ribose <=> D-Ribose 5-phosphate. ATP + D-Ribose <=> ADP + D-Ribose 5-phosphate (R01051, EC 2.7.1.15). Catalysed by ribokinase: I8E17_00265, I8E17_26725.
- alpha-D-Ribose 1-phosphate <=> D-Ribose 5-phosphate (R01057, EC 5.4.2.2, 5.4.2.7). Catalysed by phosphoglucomutase: I8E17_13220; phosphopentomutase: I8E17_18360.
- 2-Deoxy-D-ribose 1-phosphate <=> 2-Deoxy-D-ribose 5-phosphate (R02749, EC 5.4.2.7). Catalysed by phosphopentomutase: I8E17_18360.
- 2-Deoxy-D-ribose 5-phosphate <=> D-Glyceraldehyde 3-phosphate. 2-Deoxy-D-ribose 5-phosphate <=> D-Glyceraldehyde 3-phosphate + Acetaldehyde (R01066, EC 4.1.2.4). Catalysed by deoxyribose-phosphate aldolase: deoC (I8E17_18335).
- Deoxyribose <=> 2-Deoxy-D-ribose 5-phosphate. 2-Deoxy-D-ribose 5-phosphate + ADP <=> Deoxyribose + ATP (R02750, EC 2.7.1.15). Catalysed by ribokinase: I8E17_00265, I8E17_26725.
- D-Glucose => D-Glucono-1,5-lactone. D-Glucose + Ubiquinone <=> D-Glucono-1,5-lactone + Ubiquinol (R06620, EC 1.1.5.2). Catalysed by quinoprotein glucose dehydrogenase: I8E17_23190, I8E17_27430.
- D-Ribose 1,5-bisphosphate => 5-Phospho-alpha-D-ribose 1-diphosphate. D-Ribose 1,5-bisphosphate + ATP <=> 5-Phospho-alpha-D-ribose 1-diphosphate + ADP (R06836, EC 2.7.4.23). Catalysed by ribose 1,5-bisphosphokinase: phnN (I8E17_18015).

Modules complete in this genome
- Pentose phosphate pathway (Pentose phosphate cycle) (M00004)
- PRPP biosynthesis, ribose-5P => PRPP (M00005)
- Pentose phosphate pathway, oxidative phase, glucose-6P => ribulose-5P (M00006)
- Pentose phosphate pathway, non-oxidative phase, fructose-6P => ribose-5P (M00007)
- Entner-Doudoroff pathway, glucose-6P => glyceraldehyde-3P + pyruvate (M00008)
